Folate biosynthesis in an organism or community that the file does not name
Subsystem of Ruminiclostridium_6 (cgj-tang/MAMBO_MCMC_run), a genome-scale metabolic model of an organism or community that the file does not name. It holds 3 reactions and 2 genes.
The model file names no subsystems; reactions are grouped by the subsystem or pathway that their identifiers have in BiGG, VMH, KEGG or MetaCyc, so a group may be only a fragment of its pathway.

1. chorismate:L-glutamine aminotransferase, EC 2.6.1.85
   L-Glutamine + Chorismate <-> L-Glutamate + ADC  (cytosol_0)
   Genes: kb|g.2148.peg.1193

2. Tetrahydrofolate:L-glutamate gamma-ligase (ADP-forming), EC 6.3.2.17
   ATP + L-Glutamate + Tetrahydrofolate -> ADP + Phosphate + H+ + THF-L-glutamate  (cytosol_0)
   Genes: (kb|g.2148.peg.1652) and (kb|g.2148.peg.1652)

3. 7,8-dihydropteroate:L-glutamate ligase (ADP-forming), EC 6.3.2.12, 6.3.2.17
   ATP + L-Glutamate + Dihydropteroate -> ADP + Phosphate + H+ + Dihydrofolate  (cytosol_0)
   Genes: (kb|g.2148.peg.1652) and (kb|g.2148.peg.1652)